Cardiolipin Biosynthesis CL(18:3(6Z,9Z,12Z)/20:3(5Z,8Z,11Z)/20:4(5Z,8Z,11Z,14Z)/20:4(8Z,11Z,14Z,17Z)) (SMP0086484, PW087503)

Organism: Caenorhabditis elegans
Category: Metabolic

Summary:
Cardiolipin (CL) is an important component of the inner mitochondrial membrane where it constitutes about 20% of the total lipid composition. It is essential for the optimal function of numerous enzymes that are involved in mitochondrial energy metabolism (Wikipedia). Cardiolipin biosynthesis occurs mainly in the mitochondria, but there also exists an alternative synthesis route for CDP-diacylglycerol that takes place in the endoplasmic reticulum. This second route may supplement this pathway. All membrane-localized enzymes are coloured dark green in the image. First, dihydroxyacetone phosphate (or glycerone phosphate) from glycolysis is used by the cytosolic enzyme glycerol-3-phosphate dehydrogenase [NAD(+)] to synthesize sn-glycerol 3-phosphate. Second, the mitochondrial outer membrane enzyme glycerol-3-phosphate acyltransferase esterifies an acyl-group to the sn-1 position of sn-glycerol 3-phosphate to form 1-acyl-sn-glycerol 3-phosphate (lysophosphatidic acid or LPA). Third, the enzyme 1-acyl-sn-glycerol-3-phosphate acyltransferase converts LPA into phosphatidic acid (PA or 1,2-diacyl-sn-glycerol 3-phosphate) by esterifying an acyl-group to the sn-2 position of the glycerol backbone. PA is then transferred to the inner mitochondrial membrane to continue cardiolipin synthesis. Fourth, magnesium-dependent phosphatidate cytidylyltransferase catalyzes the conversion of PA into CDP-diacylglycerol. Fifth, CDP-diacylglycerol--glycerol-3-phosphate 3-phosphatidyltransferase synthesizes phosphatidylglycerophosphate (PGP). Sixth, phosphatidylglycerophosphatase and protein-tyrosine phosphatase dephosphorylates PGP to form phosphatidylglycerol (PG). Last, cardiolipin synthase catalyzes the synthesis of cardiolipin by transferring a phosphatidyl group from a second CDP-diacylglycerol to PG.

Steps:
1. NADH + Dihydroxyacetone phosphate + Hydrogen Ion => NAD + Glycerol 3-phosphate; catalysed by Glycerol-3-phosphate dehydrogenase [NAD(+)], cytoplasmic (gpdh-2)
2. gamma-Linolenoyl-CoA + Glycerol 3-phosphate => Coenzyme A + LPA(18:3(6Z,9Z,12Z)/0:0); catalysed by Probable glycerol-3-phosphate acyltransferase, mitochondrial (acl-6)
3. LPA(18:3(6Z,9Z,12Z)/0:0) + Meadoyl-CoA => Coenzyme A + PA(18:3(6Z,9Z,12Z)/20:3(5Z,8Z,11Z)); catalysed by Putative 1-acyl-sn-glycerol-3-phosphate acyltransferase acl-1 (acl-1)
4. Transport: PA(18:3(6Z,9Z,12Z)/20:3(5Z,8Z,11Z)) [Mitochondrial Outer Membrane] => PA(18:3(6Z,9Z,12Z)/20:3(5Z,8Z,11Z)) [Mitochondrial Inner Membrane]
5. Cytidine triphosphate + PA(18:3(6Z,9Z,12Z)/20:3(5Z,8Z,11Z)) => Pyrophosphate + CDP-DG(18:3(6Z,9Z,12Z)/20:3(5Z,8Z,11Z)); catalysed by Phosphatidate cytidylyltransferase (cdgs-1); EC 2.7.7.41
6. CDP-DG(18:3(6Z,9Z,12Z)/20:3(5Z,8Z,11Z)) + Glycerol 3-phosphate => Cytidine monophosphate + PGP(18:3(6Z,9Z,12Z)/20:3(5Z,8Z,11Z)); catalysed by CDP-diacylglycerol--glycerol-3-phosphate 3-phosphatidyltransferase (pgs-1); EC 2.7.8.5
7. Water + PGP(18:3(6Z,9Z,12Z)/20:3(5Z,8Z,11Z)) => PG(18:3(6Z,9Z,12Z)/20:3(5Z,8Z,11Z)) + Phosphate; catalysed by Uncharacterized protein (F13D11.3)
8. PG(18:3(6Z,9Z,12Z)/20:3(5Z,8Z,11Z)) + CDP-DG(20:4(5Z,8Z,11Z,14Z)/20:4(8Z,11Z,14Z,17Z)) => Cytidine monophosphate + CL(18:3(6Z,9Z,12Z)/20:3(5Z,8Z,11Z)/20:4(5Z,8Z,11Z,14Z)/20:4(8Z,11Z,14Z,17Z)); catalysed by Probable cardiolipin synthase (CMP-forming) (crls-1)

Linked pathways:
Glycolysis via Dihydroxyacetone phosphate

Proteins:
Probable glycerol-3-phosphate dehydrogenase 2 (gpdh-2, P34517); Probable cardiolipin synthase (CMP-forming) (crls-1, O01916); Uncharacterized protein (F13D11.3, Q19388); CDP-diacylglycerol--glycerol-3-phosphate 3-phosphatidyltransferase (pgs-1, Q9BL79); Phosphatidate cytidylyltransferase (cdgs-1, P53439); Putative 1-acyl-sn-glycerol-3-phosphate acyltransferase acl-1 (acl-1, Q93841); Probable glycerol-3-phosphate acyltransferase, mitochondrial (acl-6, Q22949)

Metabolites:
CDP-DG(18:3(6Z,9Z,12Z)/20:3(5Z,8Z,11Z)); CDP-DG(20:4(5Z,8Z,11Z,14Z)/20:4(8Z,11Z,14Z,17Z)); CL(18:3(6Z,9Z,12Z)/20:3(5Z,8Z,11Z)/20:4(5Z,8Z,11Z,14Z)/20:4(8Z,11Z,14Z,17Z)); Coenzyme A; Cytidine monophosphate; Cytidine triphosphate; Dihydroxyacetone phosphate; Glycerol 3-phosphate; Hydrogen Ion; LPA(18:3(6Z,9Z,12Z)/0:0); Meadoyl-CoA; NAD; NADH; PA(18:3(6Z,9Z,12Z)/20:3(5Z,8Z,11Z)); PG(18:3(6Z,9Z,12Z)/20:3(5Z,8Z,11Z)); PGP(18:3(6Z,9Z,12Z)/20:3(5Z,8Z,11Z)); Phosphate; Pyrophosphate; Water; gamma-Linolenoyl-CoA